Amino sugar and nucleotide sugar metabolism in Buchnera aphidicola subsp. Acyrthosiphon pisum (strain 5A)
Subsystem of Path2Models BMID000000140309, a genome-scale metabolic model of Buchnera aphidicola subsp. Acyrthosiphon pisum (strain 5A). It holds 11 reactions and 13 genes.
The model assigns no subsystems; reactions are grouped by the KEGG pathway of their KEGG reaction, so a group may be only a fragment of its pathway. Arrows are two-way because the pipeline did not curate directions.

- H(+) + diphosphate(3-) + UDP-N-acetyl-alpha-D-glucosamine(2-) <-> H(+) + UTP (3-) + N-acetyl-alpha-D-glucosamine 1-phosphate(2-) in the intracellular. UTP:N-acetyl-alpha-D-glucosamine-1-phosphate uridylyltransferase (EC 2.7.7.23), encoded by BUAP5A_027 or MetaCyc_BU027_MONOMER.
- H(+) + CoA + N-acetyl-alpha-D-glucosamine 1-phosphate(2-) <-> acetyl-CoA(4-) + alpha-D-glucosamine 1-phosphate(1-) in the intracellular. Acetyl-CoA:D-glucosamine-1-phosphate N-acetyltransferase (EC 2.3.1.157), encoded by BUAP5A_027.
- alpha-D-glucosamine 1-phosphate(1-) <-> 2-ammonio-2-deoxy-D-glucopyranose 6-phosphate(1-) in the intracellular. D-Glucosamine 1-phosphate 1,6-phosphomutase (EC 5.4.2.10, 5.4.2.2), encoded by BUAP5A_374.
- L-glutamine zwitterion + beta-D-fructofuranose 6-phosphate(2-) <-> 2-ammonio-2-deoxy-D-glucopyranose 6-phosphate(1-) + L-glutamate in the intracellular. L-glutamine:D-fructose-6-phosphate isomerase (deaminating) (EC 2.6.1.16), encoded by BUAP5A_026 or MetaCyc_BU026_MONOMER.
- H2O + 2-ammonio-2-deoxy-D-glucopyranose 6-phosphate(1-) <-> NH4(+) + beta-D-fructofuranose 6-phosphate(2-) in the intracellular. D-glucosamine-6-phosphate aminohydrolase (ketol isomerizing) (EC 3.5.99.6), encoded by BUAP5A_026.
- beta-D-fructofuranose 6-phosphate(2-) <-> alpha-D-glucose 6-phosphate(2-) in the intracellular. alpha-D-Glucose 6-phosphate ketol-isomerase (EC 5.3.1.9), encoded by BUAP5A_566 or MetaCyc_BU573_MONOMER.
- 2 H(+) + alpha-D-glucose 6-phosphate(2-) + Protein histidine <-> D-glucopyranose + Protein N(pi)-phospho-L-histidine in the intracellular. Protein-N(pai)-phosphohistidine:sugar N(pai)-phosphotransferase (EC 2.7.1.69), encoded by BUAP5A_062 or BUAP5A_349.
- 2 H(+) + N-acetyl-beta-muramate 6-phosphate + Protein histidine <-> N-acetylmuramate + Protein N(pi)-phospho-L-histidine in the intracellular. Protein-N(pai)-phosphohistidine:sugar N(pai)-phosphotransferase (EC 2.7.1.69), encoded by BUAP5A_062.
- UDP-N-acetyl-alpha-D-glucosamine(2-) + phosphoenolpyruvate <-> UDP-N-acetyl-3-O-(1-carboxylatovinyl)-alpha-D-glucosamine + phosphate in the intracellular. Phosphoenolpyruvate:UDP-N-acetyl-D-glucosamine 1-carboxyvinyl-transferase (EC 2.5.1.7), encoded by BUAP5A_379 or MetaCyc_BU386_MONOMER.
- H(+) + NADH(2-) + UDP-N-acetyl-3-O-(1-carboxylatovinyl)-alpha-D-glucosamine <-> UDP-N-acetyl-alpha-D-muramate + NAD(+) in the intracellular. UDP-N-acetylmuramate:NADP+ oxidoreductase (EC 1.1.1.158), encoded by BUAP5A_044.
- H(+) + UDP-N-acetyl-3-O-(1-carboxylatovinyl)-alpha-D-glucosamine + NADPH <-> NADP(+) + UDP-N-acetyl-alpha-D-muramate in the intracellular. UDP-N-acetylmuramate:NADP+ oxidoreductase (EC 1.1.1.158), encoded by BUAP5A_044 or MetaCyc_BU045_MONOMER.

Genes: BUAP5A_062, BUAP5A_349, BUAP5A_566, MetaCyc_BU573_MONOMER, BUAP5A_026, MetaCyc_BU026_MONOMER, BUAP5A_027, MetaCyc_BU027_MONOMER, BUAP5A_374, BUAP5A_379, MetaCyc_BU386_MONOMER, BUAP5A_044, MetaCyc_BU045_MONOMER